communityA_1235835_3_modelXA_1000569_4_model (LuisSoares/MMinte): Reactions with no subsystem (part 4 of 11)
Organism: Anaerotruncus sp. G3(2012)
1865 reactions and 1269 genes.

495. 14 methyl 3 hydroxy hexa decanoyl ACP hydro lyase
   14 methyl 3 hydroxy hexa decanoyl ACP → H2O + 14 methyl trans hexa dec 2 enoyl ACP  (cytosol_0)
   Genes: unknown gene

496. 14 methyl trans hexa dec 2 enoyl ACP NADP oxidoreductase A specific
   NADPH + H + 14 methyl trans hexa dec 2 enoyl ACP → NADP + 14 methyl hexa decanoyl ACP  (cytosol_0)
   Genes: unknown gene

497. butyryl acyl carrier protein malonyl acyl carrier protein C acyltransferase decarboxylating
   Butyryl ACP + Malonyl acyl carrierprotein → CO2 + 3 Oxohexanoyl acp + ACP  (cytosol_0)
   Genes: ((fig|1235835.3.peg.3239) and (fig|1235835.3.peg.3242)) or (fig|1235835.3.peg.208) or RefSeq.1235835.3.ASTA01000031.CDS.61783.62967.rev

498. 3R 3 Hydroxyhexanoyl acyl carrier protein NADP oxidoreductase
   NADP + D 3 Hydroxyhexanoyl acp ⇌ NADPH + 3 Oxohexanoyl acp  (cytosol_0)
   Genes: ((fig|1235835.3.peg.452) or (fig|1235835.3.peg.1622) or (fig|1235835.3.peg.1879) or (fig|1235835.3.peg.1626) or (fig|1235835.3.peg.3241) or (fig|1235835.3.peg.871)) or RefSeq.1235835.3.ASTA01000097.CDS.16379.17119.fwd or RefSeq.1235835.3.ASTA01000031.CDS.61783.62967.rev

499. hexanoyl acyl carrier protein malonyl acyl carrier protein C acyltransferase decarboxylating
   H + Hexanoyl ACP + Malonyl acyl carrierprotein → CO2 + 3 oxooctanoyl acp + ACP  (cytosol_0)
   Genes: ((fig|1235835.3.peg.3239) and (fig|1235835.3.peg.3242)) or (fig|1235835.3.peg.208) or RefSeq.1235835.3.ASTA01000031.CDS.61783.62967.rev

500. 3R 3 Hydroxyoctanoyl acyl carrier protein NADP oxidoreductase
   NADP + R 3 Hydroxyoctanoyl acyl carrier protein ⇌ NADPH + H + 3 oxooctanoyl acp  (cytosol_0)
   Genes: ((fig|1235835.3.peg.452) or (fig|1235835.3.peg.1622) or (fig|1235835.3.peg.1879) or (fig|1235835.3.peg.1626) or (fig|1235835.3.peg.3241) or (fig|1235835.3.peg.871)) or RefSeq.1235835.3.ASTA01000097.CDS.16379.17119.fwd or RefSeq.1235835.3.ASTA01000031.CDS.61783.62967.rev

501. 4 methyl pentanoyl ACP malonyl acyl carrier protein C acyltransferase decarboxylating
   Malonyl acyl carrierprotein + 4 methyl pentanoyl ACP → CO2 + ACP + 6 methyl 3 oxo heptanoyl ACP  (cytosol_0)
   Genes: (fig|1235835.3.peg.3239) and (fig|1235835.3.peg.3242)

502. 6 methyl 3 oxo heptanoyl ACP NADP oxidoreductase
   NADPH + H + 6 methyl 3 oxo heptanoyl ACP ⇌ NADP + 6 methyl 3 hydroxy heptanoyl ACP  (cytosol_0)
   Genes: (fig|1235835.3.peg.452) or (fig|1235835.3.peg.1622) or (fig|1235835.3.peg.1879) or (fig|1235835.3.peg.1626) or (fig|1235835.3.peg.3241) or (fig|1235835.3.peg.871)

503. 6 methyl heptanoyl ACP malonyl acyl carrier protein C acyltransferase decarboxylating
   Malonyl acyl carrierprotein + 6 methyl heptanoyl ACP → CO2 + ACP + 8 methyl 3 oxo nonanoyl ACP  (cytosol_0)
   Genes: (fig|1235835.3.peg.3239) and (fig|1235835.3.peg.3242)

504. 8 methyl 3 oxo nonanoyl ACP NADP oxidoreductase
   NADPH + H + 8 methyl 3 oxo nonanoyl ACP ⇌ NADP + 8 methyl 3 hydroxy nonanoyl ACP  (cytosol_0)
   Genes: (fig|1235835.3.peg.452) or (fig|1235835.3.peg.1622) or (fig|1235835.3.peg.1879) or (fig|1235835.3.peg.1626) or (fig|1235835.3.peg.3241) or (fig|1235835.3.peg.871)

505. Decanoyl acyl carrier protein malonyl acyl carrier protein C acyltransferase decarboxylating
   Decanoyl ACP + Malonyl acyl carrierprotein → CO2 + 3 oxododecanoyl acp + ACP  (cytosol_0)
   Genes: ((fig|1235835.3.peg.3239) and (fig|1235835.3.peg.3242)) or (fig|1235835.3.peg.208) or RefSeq.1235835.3.ASTA01000031.CDS.61783.62967.rev

506. 3R 3 Hydroxydodecanoyl acyl carrier protein NADP oxidoreductase
   NADP + D 3 Hydroxydodecanoyl acp ⇌ NADPH + 3 oxododecanoyl acp  (cytosol_0)
   Genes: ((fig|1235835.3.peg.452) or (fig|1235835.3.peg.1622) or (fig|1235835.3.peg.1879) or (fig|1235835.3.peg.1626) or (fig|1235835.3.peg.3241) or (fig|1235835.3.peg.871)) or RefSeq.1235835.3.ASTA01000097.CDS.16379.17119.fwd or RefSeq.1235835.3.ASTA01000031.CDS.61783.62967.rev

507. dodecanoyl acyl carrier protein malonyl acyl carrier protein C acyltransferase decarboxylating
   Dodecanoyl ACP + Malonyl acyl carrierprotein → CO2 + 3 oxotetradecanoyl acp + ACP  (cytosol_0)
   Genes: ((fig|1235835.3.peg.3239) and (fig|1235835.3.peg.3242)) or (fig|1235835.3.peg.208) or RefSeq.1235835.3.ASTA01000031.CDS.61783.62967.rev

508. 3R 3 Hydroxytetradecanoyl acyl carrier protein NADP oxidoreductase
   NADP + HMA ⇌ NADPH + 3 oxotetradecanoyl acp  (cytosol_0)
   Genes: ((fig|1235835.3.peg.452) or (fig|1235835.3.peg.1622) or (fig|1235835.3.peg.1879) or (fig|1235835.3.peg.1626) or (fig|1235835.3.peg.3241) or (fig|1235835.3.peg.871)) or RefSeq.1235835.3.ASTA01000097.CDS.16379.17119.fwd or RefSeq.1235835.3.ASTA01000031.CDS.61783.62967.rev

509. 12 methyl tridecanoyl ACP malonyl acyl carrier protein C acyltransferase decarboxylating
   Malonyl acyl carrierprotein + 12 methyl tridecanoyl ACP → CO2 + ACP + 14 methyl 3 oxo pentadecanoyl ACP  (cytosol_0)
   Genes: (fig|1235835.3.peg.3239) and (fig|1235835.3.peg.3242)

510. 14 methyl 3 oxo pentadecanoyl ACP NADP oxidoreductase
   NADPH + H + 14 methyl 3 oxo pentadecanoyl ACP ⇌ NADP + 14 methyl 3 hydroxy pentadecanoyl ACP  (cytosol_0)
   Genes: (fig|1235835.3.peg.452) or (fig|1235835.3.peg.1622) or (fig|1235835.3.peg.1879) or (fig|1235835.3.peg.1626) or (fig|1235835.3.peg.3241) or (fig|1235835.3.peg.871)

511. 5 methyl hexanoyl ACP malonyl acyl carrier protein C acyltransferase decarboxylating
   Malonyl acyl carrierprotein + 5 methyl hexanoyl ACP → CO2 + ACP + 7 methyl 3 oxo octanoyl ACP  (cytosol_0)
   Genes: (fig|1235835.3.peg.3239) and (fig|1235835.3.peg.3242)

512. 7 methyl 3 oxo octanoyl ACP NADP oxidoreductase
   NADPH + H + 7 methyl 3 oxo octanoyl ACP ⇌ NADP + 7 methyl 3 hydroxy octanoyl ACP  (cytosol_0)
   Genes: (fig|1235835.3.peg.452) or (fig|1235835.3.peg.1622) or (fig|1235835.3.peg.1879) or (fig|1235835.3.peg.1626) or (fig|1235835.3.peg.3241) or (fig|1235835.3.peg.871)

513. 7 methyl 3 hydroxy octanoyl ACP hydro lyase
   7 methyl 3 hydroxy octanoyl ACP → H2O + 7 methyl trans oct 2 enoyl ACP  (cytosol_0)
   Genes: unknown gene

514. 7 methyl trans oct 2 enoyl ACP NADP oxidoreductase A specific
   NADPH + H + 7 methyl trans oct 2 enoyl ACP → NADP + 7 methyl octanoyl ACP  (cytosol_0)
   Genes: unknown gene

515. 4 methyl hexanoyl ACP malonyl acyl carrier protein C acyltransferase decarboxylating
   Malonyl acyl carrierprotein + 4 methyl hexanoyl ACP → CO2 + ACP + 6 methyl 3 oxo octanoyl ACP  (cytosol_0)
   Genes: (fig|1235835.3.peg.3239) and (fig|1235835.3.peg.3242)

516. 6 methyl 3 oxo octanoyl ACP NADP oxidoreductase
   NADPH + H + 6 methyl 3 oxo octanoyl ACP ⇌ NADP + 6 methyl 3 hydroxy octanoyl ACP  (cytosol_0)
   Genes: (fig|1235835.3.peg.452) or (fig|1235835.3.peg.1622) or (fig|1235835.3.peg.1879) or (fig|1235835.3.peg.1626) or (fig|1235835.3.peg.3241) or (fig|1235835.3.peg.871)

517. 6 methyl 3 hydroxy octanoyl ACP hydro lyase
   6 methyl 3 hydroxy octanoyl ACP → H2O + 6 methyl trans oct 2 enoyl ACP  (cytosol_0)
   Genes: unknown gene

518. 6 methyl trans oct 2 enoyl ACP NAD oxidoreductase A specific
   NADH + H + 6 methyl trans oct 2 enoyl ACP → NAD + 6 methyl octanoyl ACP  (cytosol_0)
   Genes: unknown gene

519. 3 Oxooctodecanoyl ACP malonyl acyl carrier protein C acyltransferase decarboxylating
   hexadecanoyl acp + Malonyl acyl carrierprotein → CO2 + ACP + 3 Oxooctodecanoyl ACP  (cytosol_0)
   Genes: (fig|1235835.3.peg.3239) and (fig|1235835.3.peg.3242)

520. 3 Hydroxyoctodecanoyl ACP NADP oxidoreductase
   NADPH + H + 3 Oxooctodecanoyl ACP ⇌ NADP + 3 Hydroxyoctodecanoyl ACP  (cytosol_0)
   Genes: (fig|1235835.3.peg.452) or (fig|1235835.3.peg.1622) or (fig|1235835.3.peg.1879) or (fig|1235835.3.peg.1626) or (fig|1235835.3.peg.3241) or (fig|1235835.3.peg.871)

521. Tetradecanoyl acyl carrier protein malonyl acyl carrier protein C acyltransferase decarboxylating
   Myristoyl ACP + Malonyl acyl carrierprotein → CO2 + 3 oxohexadecanoyl acp + ACP  (cytosol_0)
   Genes: ((fig|1235835.3.peg.3239) and (fig|1235835.3.peg.3242)) or (fig|1235835.3.peg.208) or RefSeq.1235835.3.ASTA01000031.CDS.61783.62967.rev

522. 3R 3 Hydroxypalmitoyl acyl carrier protein NADP oxidoreductase
   NADP + R 3 hydroxypalmitoyl acyl carrierprotein ⇌ NADPH + 3 oxohexadecanoyl acp  (cytosol_0)
   Genes: ((fig|1235835.3.peg.452) or (fig|1235835.3.peg.1622) or (fig|1235835.3.peg.1879) or (fig|1235835.3.peg.1626) or (fig|1235835.3.peg.3241) or (fig|1235835.3.peg.871)) or RefSeq.1235835.3.ASTA01000097.CDS.16379.17119.fwd or RefSeq.1235835.3.ASTA01000031.CDS.61783.62967.rev

523. 8 methyl nonanoyl ACP malonyl acyl carrier protein C acyltransferase decarboxylating
   Malonyl acyl carrierprotein + 8 methyl nonanoyl ACP → CO2 + ACP + 10 methyl 3 oxo undecanoyl ACP  (cytosol_0)
   Genes: (fig|1235835.3.peg.3239) and (fig|1235835.3.peg.3242)

524. 10 methyl 3 oxo undecanoyl ACP NADP oxidoreductase
   NADPH + H + 10 methyl 3 oxo undecanoyl ACP ⇌ NADP + 10 methyl 3 hydroxy undecanoyl ACP  (cytosol_0)
   Genes: (fig|1235835.3.peg.452) or (fig|1235835.3.peg.1622) or (fig|1235835.3.peg.1879) or (fig|1235835.3.peg.1626) or (fig|1235835.3.peg.3241) or (fig|1235835.3.peg.871)

525. Octanoyl acyl carrier protein malonyl acyl carrier protein C acyltransferase decarboxylating
   Octanoyl ACP + Malonyl acyl carrierprotein → CO2 + 3 oxodecanoyl acp + ACP  (cytosol_0)
   Genes: ((fig|1235835.3.peg.3239) and (fig|1235835.3.peg.3242)) or (fig|1235835.3.peg.208) or RefSeq.1235835.3.ASTA01000031.CDS.61783.62967.rev

526. 3R 3 Hydroxydecanoyl acyl carrier protein NADP oxidoreductase
   NADP + R 3 Hydroxydecanoyl acyl carrier protein ⇌ NADPH + H + 3 oxodecanoyl acp  (cytosol_0)
   Genes: ((fig|1235835.3.peg.452) or (fig|1235835.3.peg.1622) or (fig|1235835.3.peg.1879) or (fig|1235835.3.peg.1626) or (fig|1235835.3.peg.3241) or (fig|1235835.3.peg.871)) or RefSeq.1235835.3.ASTA01000097.CDS.16379.17119.fwd or RefSeq.1235835.3.ASTA01000031.CDS.61783.62967.rev

527. 10 methyl undecanoyl ACP malonyl acyl carrier protein C acyltransferase decarboxylating
   Malonyl acyl carrierprotein + 10 methyl undecanoyl ACP → CO2 + ACP + 12 methyl 3 oxo tridecanoyl ACP  (cytosol_0)
   Genes: (fig|1235835.3.peg.3239) and (fig|1235835.3.peg.3242)

528. 12 methyl 3 oxo tridecanoyl ACP NADP oxidoreductase
   NADPH + H + 12 methyl 3 oxo tridecanoyl ACP ⇌ NADP + 12 methyl 3 hydroxy tridecanoyl ACP  (cytosol_0)
   Genes: (fig|1235835.3.peg.452) or (fig|1235835.3.peg.1622) or (fig|1235835.3.peg.1879) or (fig|1235835.3.peg.1626) or (fig|1235835.3.peg.3241) or (fig|1235835.3.peg.871)

529. 4 methyl 3 oxo pentanoyl ACP NADP oxidoreductase
   NADPH + H + 4 methyl 3 oxo pentanoyl ACP ⇌ NADP + 4 methyl 3 hydroxy pentanoyl ACP  (cytosol_0)
   Genes: (fig|1235835.3.peg.452) or (fig|1235835.3.peg.1622) or (fig|1235835.3.peg.1879) or (fig|1235835.3.peg.1626) or (fig|1235835.3.peg.3241) or (fig|1235835.3.peg.871)

530. 4 methyl 3 oxo hexanoyl ACP NADP oxidoreductase
   NADPH + H + 4 methyl 3 oxo hexanoyl ACP ⇌ NADP + 4 methyl 3 hydroxy hexanoyl ACP  (cytosol_0)
   Genes: (fig|1235835.3.peg.452) or (fig|1235835.3.peg.1622) or (fig|1235835.3.peg.1879) or (fig|1235835.3.peg.1626) or (fig|1235835.3.peg.3241) or (fig|1235835.3.peg.871)

531. 4 methyl 3 hydroxy hexanoyl ACP hydro lyase
   4 methyl 3 hydroxy hexanoyl ACP → H2O + 4 methyl trans hex 2 enoyl ACP  (cytosol_0)
   Genes: unknown gene

532. 4 methyl trans hex 2 enoyl ACP NADP oxidoreductase A specific
   NADPH + H + 4 methyl trans hex 2 enoyl ACP → NADP + 4 methyl hexanoyl ACP  (cytosol_0)
   Genes: unknown gene

533. 5 methyl 3 oxo hexanoyl ACP NADP oxidoreductase
   NADPH + H + 5 methyl 3 oxo hexanoyl ACP ⇌ NADP + 5 methyl 3 hydroxy hexanoyl ACP  (cytosol_0)
   Genes: (fig|1235835.3.peg.452) or (fig|1235835.3.peg.1622) or (fig|1235835.3.peg.1879) or (fig|1235835.3.peg.1626) or (fig|1235835.3.peg.3241) or (fig|1235835.3.peg.871)

534. 5 methyl 3 hydroxy hexanoyl ACP hydro lyase
   5 methyl 3 hydroxy hexanoyl ACP → H2O + 5 methyl trans hex 2 enoyl ACP  (cytosol_0)
   Genes: unknown gene

535. 5 methyl trans hex 2 enoyl ACP NADP oxidoreductase A specific
   NADPH + H + 5 methyl trans hex 2 enoyl ACP → NADP + 5 methyl hexanoyl ACP  (cytosol_0)
   Genes: unknown gene

536. acetyl CoA oxaloacetate C acetyltransferase thioester hydrolysing
   H2O + Acetyl CoA + Oxaloacetate → CoA + H + Citrate  (cytosol_0)
   Genes: RefSeq.1235835.3.ASTA01000031.CDS.195260.196798.fwd or (fig|1235835.3.peg.1628) or (fig|1235835.3.peg.1587)

537. 2 oxoglutarate synthase rev
   CO2 + H + Succinyl CoA + Reducedferredoxin ⇌ CoA + 2 Oxoglutarate + Oxidizedferredoxin  (cytosol_0)
   Genes: (fig|1235835.3.peg.3363) or (fig|1235835.3.peg.3365) or (fig|1235835.3.peg.3364)

538. LL 2 6 diaminoheptanedioate 2 oxoglutarate aminotransferase
   2 Oxoglutarate + LL 2 6 Diaminopimelate → H2O + L Glutamate + H + tetrahydrodipicolinate  (cytosol_0)
   Genes: fig|1235835.3.peg.211

539. R04336
   L 2 Amino 6 oxopimelate ⇌ H2O + H + tetrahydrodipicolinate  (cytosol_0)
   Genes: unknown gene

540. menaquinone biosynthesis protein related
   2 Oxoglutarate + H + Isochorismate → CO2 + Pyruvate + SHCHC  (cytosol_0)
   Genes: unknown gene

541. 1R 6R 6 hydroxy 2 succinylcyclohexa 2 4 diene 1 carboxylate hydrolyase 2 succinylbenzoate forming
   SHCHC → H2O + Succinylbenzoate  (cytosol_0)
   Genes: unknown gene

542. O Succinylbenzoate CoA ligase AMP forming
   ATP + CoA + Succinylbenzoate → PPi + AMP + H + Succinylbenzoyl CoA  (cytosol_0)
   Genes: unknown gene

543. O Succinylbenzoyl CoA 1 4 dihydroxy 2 naphthoate lyase
   Succinylbenzoyl CoA → CoA + 1 4 Dihydroxy 2 naphthoate  (cytosol_0)
   Genes: unknown gene

544. 1 4 dihydroxy 2 naphthoate octaprenyltransferase
   1 4 Dihydroxy 2 naphthoate + Farnesylfarnesylgeraniol → CO2 + PPi + 2 Demethylmenaquinol 8  (cytosol_0)
   Genes: unknown gene

545. D Glucose 1 phosphate D glucose 1 phosphate 6 phosphotransferase
   2 H + 2 Glucose 1 phosphate ⇌ D Glucose + alpha D glucose 1 6 biphosphate  (cytosol_0)
   Genes: (fig|1235835.3.peg.3305) or RefSeq.1235835.3.ASTA01000098.CDS.50671.51693.fwd or (fig|1235835.3.peg.133)

546. Lactose galactohydrolase
   H2O + LACT ⇌ D Glucose + Galactose  (cytosol_0)
   Genes: ((fig|1235835.3.peg.2139) or (fig|1235835.3.peg.2654)) or ((fig|1235835.3.peg.2139) or (fig|1235835.3.peg.2654))

547. Amylomaltase maltotetraose
   Maltose + Maltotetraose ⇌ D Glucose + Maltopentaose  (cytosol_0)
   Genes: fig|1235835.3.peg.2566

548. sucrose sucrose 1 beta D fructosyltransferase
   2 Sucrose ⇌ D Glucose + 1F beta D Fructosylsucrose  (cytosol_0)
   Genes: RefSeq.1235835.3.ASTA01000017.CDS.19271.20722.rev or (fig|1235835.3.peg.835)

549. D Glucose 1 phosphate D glucose 1 phosphate 6 phosphotransferase
   2 H + 2 Glucose 1 phosphate ⇌ D Glucose + D glucose 1 6 biphosphate  (cytosol_0)
   Genes: (fig|1235835.3.peg.3305) or RefSeq.1235835.3.ASTA01000098.CDS.50671.51693.fwd or (fig|1235835.3.peg.133)

550. Amylomaltase maltopentaose
   Maltose + Maltopentaose ⇌ D Glucose + Maltohexaose  (cytosol_0)
   Genes: fig|1235835.3.peg.2566

551. Amylomaltase maltotriose
   Maltose + Amylotriose ⇌ D Glucose + Maltotetraose  (cytosol_0)
   Genes: fig|1235835.3.peg.2566

552. D glucose aldose ketose isomerase
   D Glucose ⇌ D Fructose  (cytosol_0)
   Genes: (fig|1235835.3.peg.2354) or RefSeq.1235835.3.ASTA01000061.CDS.9254.10591.fwd or (fig|1235835.3.peg.309)

553. ATP D fructose 6 phosphotransferase
   ATP + D Fructose ⇌ ADP + H + D fructose 6 phosphate  (cytosol_0)
   Genes: fig|1235835.3.peg.2038

554. ATP D fructose 6 phosphate 1 phosphotransferase
   ATP + D fructose 6 phosphate ⇌ ADP + H + D fructose 1 6 bisphosphate  (cytosol_0)
   Genes: (fig|1235835.3.peg.1953) or RefSeq.1235835.3.ASTA01000038.CDS.25242.26315.fwd or (fig|1235835.3.peg.626) or RefSeq.1235835.3.ASTA01000014.CDS.133779.134765.fwd

555. ATP D fructose 1 phosphate 6 phosphotransferase
   ATP + D fructose 1 phosphate ⇌ ADP + H + D fructose 1 6 bisphosphate  (cytosol_0)
   Genes: (unknown gene and (fig|1235835.3.peg.1619)) or ((fig|1235835.3.peg.679) or (fig|1235835.3.peg.2652))

556. D Fructose 1 6 bisphosphate 1 phosphohydrolase
   H2O + D fructose 1 6 bisphosphate → Phosphate + D fructose 6 phosphate  (cytosol_0)
   Genes: (fig|1235835.3.peg.1863) or (fig|1235835.3.peg.1524)

557. beta D Glucose 6 phosphate ketol isomerase
   beta D Glucose 6 phosphate ⇌ D fructose 6 phosphate  (cytosol_0)
   Genes: (fig|1235835.3.peg.2354) or RefSeq.1235835.3.ASTA01000061.CDS.9254.10591.fwd or (fig|1235835.3.peg.309)

558. D mannose 6 phosphate aldose ketose isomerase
   D mannose 6 phosphate ⇌ D fructose 6 phosphate  (cytosol_0)
   Genes: ((fig|1235835.3.peg.924) or (fig|1235835.3.peg.684)) or RefSeq.1235835.3.ASTA01000018.CDS.28652.29620.rev

559. D glucose 6 phosphate aldose ketose isomerase
   D glucose 6 phosphate ⇌ D fructose 6 phosphate  (cytosol_0)
   Genes: (fig|1235835.3.peg.2354) or RefSeq.1235835.3.ASTA01000061.CDS.9254.10591.fwd or (fig|1235835.3.peg.309)

560. D arabino hex 3 ulose 6 phosphate isomerase
   D arabino 6 Phospho hex 3 ulose ⇌ D fructose 6 phosphate  (cytosol_0)
   Genes: fig|1235835.3.peg.1131

561. L glutamine D fructose 6 phosphate isomerase deaminating
   L Glutamine + D fructose 6 phosphate → L Glutamate + D Glucosamine phosphate  (cytosol_0)
   Genes: unknown gene

562. D glucosamine 6 phosphate aminohydrolase ketol isomerizing
   H2O + D Glucosamine phosphate → NH3 + D fructose 6 phosphate  (cytosol_0)
   Genes: (fig|1235835.3.peg.315) or (fig|1235835.3.peg.1846) or RefSeq.1235835.3.ASTA01000098.CDS.25443.26225.rev or (fig|1235835.3.peg.3277) or RefSeq.1235835.3.ASTA01000037.CDS.36483.37223.fwd

563. D Glucosamine 1 phosphate 1 6 phosphomutase
   D Glucosamine1 phosphate ⇌ D Glucosamine phosphate  (cytosol_0)
   Genes: (fig|1235835.3.peg.2198) or RefSeq.1235835.3.ASTA01000053.CDS.2540.3880.fwd

564. melibiose galactohydrolase
   H2O + Melibiose ⇌ D Glucose + Galactose  (cytosol_0)
   Genes: (fig|1235835.3.peg.722) or (fig|1235835.3.peg.2035)

565. ATP D glucose 6 phosphotransferase
   ATP + D Glucose ⇌ ADP + H + D glucose 6 phosphate  (cytosol_0)
   Genes: fig|1235835.3.peg.2656

566. GDPglucose D glucose 6 phosphate 1 alpha D glucosyltransferase
   D glucose 6 phosphate + GDP glucose ⇌ GDP + Trehalose 6 phosphate  (cytosol_0)
   Genes: fig|1235835.3.peg.2039

567. alpha D Glucose 6 phosphate ketol isomerase
   D glucose 6 phosphate ⇌ beta D Glucose 6 phosphate  (cytosol_0)
   Genes: (fig|1235835.3.peg.2354) or RefSeq.1235835.3.ASTA01000061.CDS.9254.10591.fwd or (fig|1235835.3.peg.309)

568. ATP beta D glucose 6 phosphotransferase
   ATP + beta D Glucose ⇌ ADP + H + beta D Glucose 6 phosphate  (cytosol_0)
   Genes: fig|1235835.3.peg.2656

569. alpha alpha trehalose glucohydrolase
   H2O + TRHL ⇌ 2 D Glucose  (cytosol_0)
   Genes: fig|1235835.3.peg.741

570. D glucose 1 epimerase
   D Glucose ⇌ beta D Glucose  (cytosol_0)
   Genes: fig|1235835.3.peg.1194

571. 3 Ketolactose galactohydrolase
   H2O + 3 Ketolactose ⇌ beta D Glucose + 3 Keto beta D galactose  (cytosol_0)
   Genes: (fig|1235835.3.peg.2139) or (fig|1235835.3.peg.2654)

572. Amylomaltase maltohexaose
   Maltose + Maltohexaose ⇌ D Glucose + Maltoheptaose  (cytosol_0)
   Genes: fig|1235835.3.peg.2566

573. beta D Galactosyl 1 4 beta D glucosylceramide galactohydrolase
   H2O + LacCer ⇌ Galactose + Glucocerebroside  (cytosol_0)
   Genes: (fig|1235835.3.peg.2139) or (fig|1235835.3.peg.2654)

574. Gal beta1 3GalNAc beta1 4Gal beta1 4Glc beta1 1Cer galactohydrolase
   H2O + GA1 ⇌ Galactose + GA2  (cytosol_0)
   Genes: (fig|1235835.3.peg.2139) or (fig|1235835.3.peg.2654)

575. ATP D galactose 1 phosphotransferase
   ATP + Galactose ⇌ ADP + H + D Galactose 1 phosphate  (cytosol_0)
   Genes: (fig|1235835.3.peg.679) or (fig|1235835.3.peg.2652)

576. UTP alpha D galactose 1 phosphate uridylyltransferase
   UTP + D Galactose 1 phosphate ⇌ PPi + UDP galactose  (cytosol_0)
   Genes: (fig|1235835.3.peg.2651) or RefSeq.1235835.3.ASTA01000016.CDS.23761.24738.rev or RefSeq.1235835.3.ASTA01000072.CDS.14619.16109.rev or (fig|1235835.3.peg.678)

577. UDP glucose 4 epimerase
   UDP glucose ⇌ UDP galactose  (cytosol_0)
   Genes: RefSeq.1235835.3.ASTA01000051.CDS.15906.16904.rev or (fig|1235835.3.peg.2650) or RefSeq.1235835.3.ASTA01000072.CDS.13611.14615.rev or (fig|1235835.3.peg.2160)

578. D Galactosyl N acetyl D galactosaminyl N acetylneuraminyl D galactosyl D glucosylceramide galactohydrolase
   H2O + GM1 ⇌ Galactose + GM2  (cytosol_0)
   Genes: (fig|1235835.3.peg.2139) or (fig|1235835.3.peg.2654)

579. R04632
   CMP N acetylneuraminate + GM2 ⇌ CMP + H + GD2  (cytosol_0)
   Genes: fig|1235835.3.peg.1579

580. R06099
   H2O + LacCer ⇌ beta D Galactose + Glucocerebroside  (cytosol_0)
   Genes: (fig|1235835.3.peg.2139) or (fig|1235835.3.peg.2654)

581. 3 phospho D glycerate 1 2 phosphomutase
   H + 1 3 Bisphospho D glycerate ⇌ DPG  (cytosol_0)
   Genes: (fig|1235835.3.peg.823) or (fig|1235835.3.peg.2517) or (fig|1235835.3.peg.1198)

582. R03298
   ATP + DPG ⇌ ADP + Phosphate + H + cDPG  (cytosol_0)
   Genes: (fig|1235835.3.peg.785) or RefSeq.1235835.3.ASTA01000016.CDS.130694.131191.fwd

583. L serine hydro lyase adding indole L tryptophan forming
   L Serine + indol → H2O + L Tryptophan  (cytosol_0)
   Genes: fig|1235835.3.peg.2529

584. L tryptophan indole lyase deaminating pyruvate forming
   H2O + L Tryptophan → NH3 + Pyruvate + indol  (cytosol_0)
   Genes: RefSeq.1235835.3.ASTA01000041.CDS.196.468.fwd or (fig|1235835.3.peg.2018) or (fig|1235835.3.peg.2019) or RefSeq.1235835.3.ASTA01000040.CDS.1018.1887.fwd

585. formaldehyde NAD oxidoreductase mycothiol formylating
   NAD + Formaldehyde + Mycothiol ⇌ NADH + H + S Formylmycothiol  (cytosol_0)
   Genes: (fig|1235835.3.peg.1657) or RefSeq.1235835.3.ASTA01000031.CDS.268781.269860.rev

586. 5 10 Methylenetetrahydrofolate dUMP C methyltransferase
   5 10 Methylenetetrahydrofolate + dUMP → dTMP + Dihydrofolate  (cytosol_0)
   Genes: unknown gene

587. ATP dTMP phosphotransferase
   ATP + H + dTMP ⇌ ADP + dTDP  (cytosol_0)
   Genes: fig|1235835.3.peg.96

588. NAD kinase dTTP
   NAD + TTP ⇌ NADP + H + dTDP  (cytosol_0)
   Genes: fig|1235835.3.peg.1583

589. dihydrolipoylprotein NAD oxidoreductase
   NAD + Dihydrolipolprotein ⇌ NADH + H + Lipoylprotein  (cytosol_0)
   Genes: (fig|1235835.3.peg.256) or (((fig|1235835.3.peg.252) or RefSeq.1235835.3.ASTA01000006.CDS.12337.12714.fwd) and unknown gene) or (((fig|1235835.3.peg.252) or RefSeq.1235835.3.ASTA01000006.CDS.12337.12714.fwd) and ((fig|1235835.3.peg.253) or (fig|1235835.3.peg.3288)) and ((fig|1235835.3.peg.3289) or (fig|1235835.3.peg.254)))

590. UTP L glutamine amido ligase ADP forming
   H2O + ATP + L Glutamine + UTP → ADP + Phosphate + L Glutamate + CTP + 2 H  (cytosol_0)
   Genes: RefSeq.1235835.3.ASTA01000018.CDS.129960.131180.fwd or (fig|1235835.3.peg.1034)

591. isohexadecanoyl phosphatidate cytidylyltransferase
   CTP + 1 2 diisohexadecanoyl sn glycerol 3 phosphate ⇌ PPi + H + CDP 1 2 diisohexadecanoylglycerol  (cytosol_0)
   Genes: fig|1235835.3.peg.1649

592. 2 Deoxyuridine 5 triphosphate oxydized thioredoxin 2 oxidoreductase
   CTP + trdrd → H2O + dCTP + trdox  (cytosol_0)
   Genes: (fig|1235835.3.peg.2874) or (fig|1235835.3.peg.2875)

593. dCTP aminohydrolase dUMP forming
   2 H2O + dCTP ⇌ PPi + NH3 + H + dUMP  (cytosol_0)
   Genes: RefSeq.1235835.3.ASTA01000063.CDS.9272.9682.rev or (fig|1235835.3.peg.2382)

594. ATP dUMP phosphotransferase
   ATP + H + dUMP ⇌ ADP + dUDP  (cytosol_0)
   Genes: (fig|1235835.3.peg.1179) or RefSeq.1235835.3.ASTA01000020.CDS.32823.33437.fwd

595. NADPH oxidized thioredoxin oxidoreductase
   NADPH + H + trdox ⇌ NADP + trdrd  (cytosol_0)
   Genes: (fig|1235835.3.peg.2289) or (fig|1235835.3.peg.193)

596. 2 Deoxyguanosine 5 triphosphate oxydized thioredoxin 2 oxidoreductase
   GTP + trdrd → H2O + dGTP + trdox  (cytosol_0)
   Genes: (fig|1235835.3.peg.2874) or (fig|1235835.3.peg.2875)

597. 2 Deoxyuridine 5 triphosphate oxydized thioredoxin 2 oxidoreductase
   UTP + trdrd → H2O + dUTP + trdox  (cytosol_0)
   Genes: (fig|1235835.3.peg.2874) or (fig|1235835.3.peg.2875)

598. dUTP nucleotidohydrolase
   H2O + dUTP → PPi + 2 H + dUMP  (cytosol_0)
   Genes: (fig|1235835.3.peg.3202) or (fig|1235835.3.peg.1082)

599. hydrogen peroxide reductase thioredoxin
   H2O2 + trdrd → 2 H2O + trdox  (cytosol_0)
   Genes: (fig|1235835.3.peg.2291) or RefSeq.1235835.3.ASTA01000018.CDS.13224.13541.fwd or (fig|1235835.3.peg.904) or RefSeq.1235835.3.ASTA01000059.CDS.9557.9874.fwd

600. 2 Deoxyadenosine 5 triphosphate oxydized thioredoxin 2 oxidoreductase
   ATP + trdrd → H2O + dATP + trdox  (cytosol_0)
   Genes: (fig|1235835.3.peg.2874) or (fig|1235835.3.peg.2875)

601. CDP diacylglycerol synthetase n C14 1
   CTP + 1 2 ditetradec 7 enoyl sn glycerol 3 phosphate ⇌ PPi + H + CDP 1 2 ditetradec 7 enoylglycerol  (cytosol_0)
   Genes: fig|1235835.3.peg.1649

602. CTP ethanolamine phosphate cytidylyltransferase
   CTP + Ciliatine ⇌ PPi + H + CMPciliatine  (cytosol_0)
   Genes: fig|1235835.3.peg.1610

603. isotetradecanoyl phosphatidate cytidylyltransferase
   CTP + 1 2 diisotetradecanoyl sn glycerol 3 phosphate ⇌ PPi + H + CDP 1 2 diisotetradecanoylglycerol  (cytosol_0)
   Genes: fig|1235835.3.peg.1649

604. CTP ethanolamine phosphate cytidylyltransferase
   CTP + Phosphoethanolamine ⇌ PPi + CDPethanolamine  (cytosol_0)
   Genes: fig|1235835.3.peg.1610

605. R07384
   CMP + 2 H + Plasmenylethanolamine ⇌ CDPethanolamine + 1 Alkenyl 2 acylglycerol  (cytosol_0)
   Genes: (fig|1235835.3.peg.1541) or RefSeq.1235835.3.ASTA01000031.CDS.152929.153936.fwd

606. CDPethanolamine 1 alkyl 2 acylglycerol ethanolaminephosphotransferase
   CDPethanolamine + 1 Alkyl 2 acylglycerol ⇌ CMP + 2 H + 1 Alkyl 2 acylglycerophosphoethanolamine  (cytosol_0)
   Genes: (fig|1235835.3.peg.1541) or RefSeq.1235835.3.ASTA01000031.CDS.152929.153936.fwd

607. CDP diacylglycerol synthetase n C12 0
   CTP + 1 2 didodecanoyl sn glycerol 3 phosphate ⇌ PPi + H + CDP 1 2 didodecanoylglycerol  (cytosol_0)
   Genes: fig|1235835.3.peg.1649

608. CDP diacylglycerol synthetase n C16 1
   CTP + 1 2 dihexadec 9 enoyl sn glycerol 3 phosphate ⇌ PPi + H + CDP 1 2 dihexadec 9 enoylglycerol  (cytosol_0)
   Genes: fig|1235835.3.peg.1649

609. anteisopentadecanoyl phosphatidate cytidylyltransferase
   CTP + 1 2 dianteisopentadecanoyl sn glycerol 3 phosphate ⇌ PPi + H + CDP 1 2 dianteisopentadecanoylglycerol  (cytosol_0)
   Genes: fig|1235835.3.peg.1649

610. UTP ammonia ligase ADP forming
   ATP + NH3 + UTP ⇌ ADP + Phosphate + CTP + 2 H  (cytosol_0)
   Genes: RefSeq.1235835.3.ASTA01000018.CDS.129960.131180.fwd or (fig|1235835.3.peg.1034)

611. CTP 3 deoxy D manno octulosonate cytidylyltransferase
   CTP + KDO → PPi + H + CMP KDO  (cytosol_0)
   Genes: fig|1235835.3.peg.1649

612. CTP alpha D glucose 1 phosphate cytidylyltransferase
   CTP + Glucose 1 phosphate ⇌ PPi + CDP glucose  (cytosol_0)
   Genes: (fig|1235835.3.peg.278) or RefSeq.1235835.3.ASTA01000006.CDS.43835.44614.rev

613. CTP 2 C Methyl D erythritol 4 phosphate cytidylyltransferase
   CTP + 2 C methyl D erythritol4 phosphate ⇌ PPi + 4 cytidine5 diphospho 2 C methyl D erythritol  (cytosol_0)
   Genes: (fig|1235835.3.peg.784) or RefSeq.1235835.3.ASTA01000016.CDS.129975.130694.fwd

614. ATP 4 Cytidine 5 diphospho 2 C methyl D erythritol 2 phosphotransferase
   ATP + 4 cytidine5 diphospho 2 C methyl D erythritol ⇌ ADP + H + 2 phospho 4 cytidine5 diphospho 2 C methyl D erythritol  (cytosol_0)
   Genes: fig|1235835.3.peg.1497

615. 2 Phospho 4 cytidine 5 diphospho 2 C methyl D erythritol CMP lyase cyclizing
   2 phospho 4 cytidine5 diphospho 2 C methyl D erythritol ⇌ CMP + 2 C methyl D erythritol2 4 cyclodiphosphate  (cytosol_0)
   Genes: (fig|1235835.3.peg.785) or RefSeq.1235835.3.ASTA01000016.CDS.130694.131191.fwd

616. 2C methyl D erythritol 2 4 cyclodiphosphate dehydratase
   NADH + H + 2 C methyl D erythritol2 4 cyclodiphosphate → H2O + NAD + 1 Hydroxy 2 methyl 2 butenyl 4 diphosphate  (cytosol_0)
   Genes: fig|1235835.3.peg.1652

617. isopentenyl diphosphate NADP oxidoreductase
   NADPH + H + 1 Hydroxy 2 methyl 2 butenyl 4 diphosphate → H2O + NADP + Isopentenyldiphosphate  (cytosol_0)
   Genes: unknown gene

618. trans trans Farnesyl diphosphate isopentenyl diphosphate farnesyltranstransferase
   Isopentenyldiphosphate + Farnesyldiphosphate → PPi + H + Geranylgeranyl diphosphate  (cytosol_0)
   Genes: fig|1235835.3.peg.755

619. geranylgeranyl diphosphate isopentenyl diphosphate transtransferase
   Isopentenyldiphosphate + Geranylgeranyl diphosphate → PPi + H + pendp  (cytosol_0)
   Genes: fig|1235835.3.peg.755

620. R05613
   Isopentenyldiphosphate + pendp → PPi + H + all trans Hexaprenyl diphosphate  (cytosol_0)
   Genes: fig|1235835.3.peg.755

621. R05612
   Isopentenyldiphosphate + all trans Hexaprenyl diphosphate → PPi + H + all trans Heptaprenyl diphosphate  (cytosol_0)
   Genes: unknown gene and (fig|1235835.3.peg.755)

622. R05611
   Isopentenyldiphosphate + all trans Heptaprenyl diphosphate → PPi + H + Farnesylfarnesylgeraniol  (cytosol_0)
   Genes: unknown gene

623. all trans octaprenyl diphosphate 4 hydroxybenzoate 3 octaprenyltransferase
   4 Hydroxybenzoate + Farnesylfarnesylgeraniol → PPi + H + 3 Octaprenyl 4 hydroxybenzoate  (cytosol_0)
   Genes: unknown gene

624. 3 octaprenyl 4 hydroxybenzoate carboxy lyase
   H + 3 Octaprenyl 4 hydroxybenzoate → CO2 + 2 Octaprenylphenol  (cytosol_0)
   Genes: unknown gene

625. 2 octaprenylphenol hydroxylase
   O2 + 2 2 Octaprenylphenol → 2 2 Octaprenyl 6 hydroxyphenol  (cytosol_0)
   Genes: unknown gene

626. S adenosyl L methionine 3 all trans octaprenylbenzene 1 2 diol 2 O methyltransferase
   S Adenosyl L methionine + 2 Octaprenyl 6 hydroxyphenol → S Adenosyl homocysteine + H + 2 Octaprenyl 6 methoxyphenol  (cytosol_0)
   Genes: unknown gene

627. 2 octaprenyl 6 methoxyphenol hydroxylase
   O2 + 2 Octaprenyl 6 methoxyphenol → H2O + 2 Octaprenyl 6 methoxy 1 4 benzoquinone  (cytosol_0)
   Genes: unknown gene

628. Farnesyl diphosphate Isopentenyl diphosphate farnesyl cistransferase
   Isopentenyldiphosphate + Farnesyldiphosphate → PPi + H + trans trans cis Geranylgeranyl diphosphate  (cytosol_0)
   Genes: fig|1235835.3.peg.1648

629. GPPSYN RXN
   Isopentenyldiphosphate + DMAPP → PPi + H + Geranyldiphosphate  (cytosol_0)
   Genes: unknown genes and (fig|1235835.3.peg.1579)

630. Geranyl diphosphate isopentenyl diphosphate geranyltrans transferase
   Isopentenyldiphosphate + Geranyldiphosphate → PPi + H + Farnesyldiphosphate  (cytosol_0)
   Genes: unknown genes and (fig|1235835.3.peg.1579)) or (fig|1235835.3.peg.1579)

631. 2E 6E farnesyl diphosphate lyase 3E 6E alpha farnesene forming
   Farnesyldiphosphate ⇌ PPi + H + alpha Farnesene  (cytosol_0)
   Genes: (fig|1235835.3.peg.189) or RefSeq.1235835.3.ASTA01000004.CDS.28660.29757.rev

632. geranyl diphosphate diphosphate lyase 3R linalool forming
   H2O + Geranyldiphosphate ⇌ PPi + H + Linalool  (cytosol_0)
   Genes: RefSeq.1235835.3.ASTA01000095.CDS.15816.16226.fwd or (fig|1235835.3.peg.3210)

633. R08210
   NADH + H + 1 Hydroxy 2 methyl 2 butenyl 4 diphosphate → H2O + NAD + DMAPP  (cytosol_0)
   Genes: unknown gene

634. dimethylallyl diphosphate leachianone G 2 dimethylallyltransferase
   DMAPP + Leachianone G ⇌ PPi + H + Sophoraflavanone G  (cytosol_0)
   Genes: (fig|1235835.3.peg.3379) or RefSeq.1235835.3.ASTA01000100.CDS.49710.50663.fwd

635. CDP diacylglycerol synthetase n C18 1
   CTP + 1 2 dioctadec 11 enoyl sn glycerol 3 phosphate ⇌ PPi + H + CDP 1 2 dioctadec 11 enoylglycerol  (cytosol_0)
   Genes: fig|1235835.3.peg.1649

636. CDP diacylglycerol synthetase n C16 0
   CTP + 1 2 dihexadecanoyl sn glycerol 3 phosphate ⇌ PPi + H + CDP 1 2 dihexadecanoylglycerol  (cytosol_0)
   Genes: fig|1235835.3.peg.1649

637. isopentadecanoyl phosphatidate cytidylyltransferase
   CTP + 1 2 diisopentadecanoyl sn glycerol 3 phosphate ⇌ PPi + H + CDP 1 2 diisopentadecanoylglycerol  (cytosol_0)
   Genes: fig|1235835.3.peg.1649

638. CDP diacylglycerol synthetase n C14 0
   CTP + 1 2 ditetradecanoyl sn glycerol 3 phosphate ⇌ PPi + H + CDP 1 2 ditetradecanoylglycerol  (cytosol_0)
   Genes: fig|1235835.3.peg.1649

639. L Glutamine amidohydrolase
   H2O + L Glutamine → NH3 + L Glutamate  (cytosol_0)
   Genes: (fig|1235835.3.peg.3060) or (fig|1235835.3.peg.2435)

640. hydrogen carbonate L glutamine amido ligase ADP forming carbamate phosphorylating
   H2O + 2 ATP + L Glutamine + H2CO3 → 2 ADP + Phosphate + L Glutamate + 2 H + Carbamoylphosphate  (cytosol_0)
   Genes: (fig|1235835.3.peg.993) and (fig|1235835.3.peg.994)

641. Carbamoyl phosphate L ornithine carbamoyltransferase
   Ornithine + Carbamoylphosphate → Phosphate + H + Citrulline  (cytosol_0)
   Genes: RefSeq.1235835.3.ASTA01000018.CDS.137582.138514.fwd or (fig|1235835.3.peg.1041)

642. L Citrulline N5 carbamoyldihydrolase
   H2O + 2 H + Citrulline ⇌ CO2 + NH3 + Ornithine  (cytosol_0)
   Genes: (fig|1235835.3.peg.2448) or (fig|1235835.3.peg.3575)

643. 5 Phosphoribosylformylglycinamide L glutamine amido ligase ADP forming
   H2O + ATP + L Glutamine + N Formyl GAR → ADP + Phosphate + L Glutamate + H + 5 Phosphoribosylformylglycinamidine  (cytosol_0)
   Genes: unknown gene and (fig|1235835.3.peg.1857) and (fig|1235835.3.peg.1857)

644. 2 Formamido N1 5 phosphoribosylacetamidine cyclo ligase ADP forming
   ATP + 5 Phosphoribosylformylglycinamidine ⇌ ADP + Phosphate + H + AIR  (cytosol_0)
   Genes: ((fig|1235835.3.peg.1507) or RefSeq.1235835.3.ASTA01000031.CDS.122578.123615.fwd) or ((fig|1235835.3.peg.1507) or RefSeq.1235835.3.ASTA01000031.CDS.122578.123615.fwd)

645. NCAIR synthetase and NCAIR mutase
   ATP + H2CO3 + AIR → ADP + Phosphate + H + 5 Phosphoribosyl 4 carboxy 5 aminoimidazole  (cytosol_0)
   Genes: unknown gene

646. glycolate NADP oxidoreductase
   NADP + Glycolate ⇌ NADPH + Glyoxalate + H  (cytosol_0)
   Genes: unknown gene and RefSeq_._1235835_._3_._ASTA01000065_._CDS_._10182_._11432_._fwd

647. Glycolate NAD oxidoreductase
   NAD + Glycolate ⇌ NADH + Glyoxalate + H  (cytosol_0)
   Genes: unknown gene and RefSeq_._1235835_._3_._ASTA01000065_._CDS_._10182_._11432_._fwd

648. acetyl CoA propanoyl CoA 2 C acetyltransferase
   Acetyl CoA + Propionyl CoA ⇌ CoA + 2 Methylacetoacetyl CoA  (cytosol_0)
   Genes: fig|1235835.3.peg.1439

649. Acetyl CoA carbon dioxide ligase ADP forming
   Acetyl CoA + Carboxybiotin carboxyl carrier protein → Malonyl CoA + Holo carboxylase  (cytosol_0)
   Genes: ((fig|1235835.3.peg.3065) or (fig|1235835.3.peg.3247)) and ((fig|1235835.3.peg.3248) or (fig|1235835.3.peg.3065))

650. 3 oxopropanoate NADP oxidoreductase CoA malonylating
   NADP + CoA + 3 Oxopropanoate ⇌ NADPH + H + Malonyl CoA  (cytosol_0)
   Genes: (fig|1235835.3.peg.1657) or RefSeq.1235835.3.ASTA01000031.CDS.268781.269860.rev

651. Acetyl CoA carbon dioxide ligase ADP forming
   ATP + Acetyl CoA + H2CO3 ⇌ ADP + Phosphate + H + Malonyl CoA  (cytosol_0)
   Genes: fig|1235835.3.peg.3064

652. b ketoacyl synthetase n C18 1
   15 NADPH + Acetyl CoA + 22 H + 8 Malonyl CoA → 7 H2O + 15 NADP + 9 CoA + 8 CO2 + octadecenoate  (cytosol_0)
   Genes: unknown gene

653. biotin carboxyl carrier protein carbon dioxide ligase ADP forming
   ATP + H2CO3 + Holo carboxylase ⇌ ADP + Phosphate + H + Carboxybiotin carboxyl carrier protein  (cytosol_0)
   Genes: (fig|1235835.3.peg.3243) and (fig|1235835.3.peg.3246) and ((fig|1235835.3.peg.1160) or (fig|1235835.3.peg.447)) and unknown gene

654. Acetyl CoA maltose O acetyltransferase
   Acetyl CoA + Maltose → CoA + Acetyl maltose  (cytosol_0)
   Genes: fig|1235835.3.peg.132

655. Acetyl CoA cortisol O acetyltransferase
   Acetyl CoA + Cortisol ⇌ CoA + Cortell  (cytosol_0)
   Genes: RefSeq_._1235835_._3_._ASTA01000031_._CDS_._165972_._166661_._fwd

656. Acetyl CoA L homoserine O acetyltransferase
   Acetyl CoA + L Homoserine ⇌ CoA + O Acetyl L homoserine  (cytosol_0)
   Genes: fig|1235835.3.peg.1037

657. Octanoyl CoA acetyl CoA C acyltransferase
   Acetyl CoA + Octanoyl CoA ⇌ CoA + 3 Oxodecanoyl CoA  (cytosol_0)
   Genes: fig|1235835.3.peg.1439

658. Acetyl CoA histone acetyltransferase
   Acetyl CoA + Histone L lysine ⇌ CoA + Acetylhistone  (cytosol_0)
   Genes: RefSeq_._1235835_._3_._ASTA01000014_._CDS_._41157_._41867_._fwd or RefSeq_._1235835_._3_._ASTA01000031_._CDS_._89212_._89811_._fwd

659. Decanoyl CoA acetyl CoA C acyltransferase
   Acetyl CoA + Decanoyl CoA ⇌ CoA + 3 Oxododecanoyl CoA  (cytosol_0)
   Genes: fig|1235835.3.peg.1439

660. butanoyl CoA acetyl CoA C butanoyltransferase
   Acetyl CoA + Butyryl CoA ⇌ CoA + 3 Oxohexanoyl CoA  (cytosol_0)
   Genes: (fig|1235835.3.peg.1439) or (fig|1235835.3.peg.1439)

661. Acetyl CoA D glucosamine 1 phosphate N acetyltransferase
   Acetyl CoA + D Glucosamine1 phosphate → CoA + H + N Acetyl D glucosamine1 phosphate  (cytosol_0)
   Genes: (fig|1235835.3.peg.1794) and (fig|1235835.3.peg.1794)

662. UTP N acetyl alpha D glucosamine 1 phosphate uridylyltransferase
   UTP + N Acetyl D glucosamine1 phosphate ⇌ PPi + UDP N acetylglucosamine  (cytosol_0)
   Genes: ((fig|1235835.3.peg.1794) and (fig|1235835.3.peg.1794)) or (RefSeq.1235835.3.ASTA01000004.CDS.15622.16836.fwd or (fig|1235835.3.peg.172))